L_lactis_3A (DriesClose/Validation-PaRMMoSaHN): long-chain fatty acid activation
Organism: an organism or community that the file does not name
33 reactions and 1 gene.

1. Butanoate:CoA ligase (AMP-forming), EC 6.2.1.2, 6.2.1.3
   ATP + CoA + Butyrate => PPi + H+ + AMP + Butyryl-CoA  (cytosol)
   Genes: EABAIN_03965
   KEGG R01176; MetaNetX MNXR106852

2. Palmitate:CoA ligase (AMP-forming), EC 6.2.1.2, 6.2.1.3
   ATP + CoA + Palmitate => PPi + H+ + AMP + Palmitoyl-CoA  (cytosol)
   Genes: EABAIN_03965
   KEGG R01280; MetaNetX MNXR99153

3. FACOAL140(ISO), EC 6.2.1.2, 6.2.1.3
   ATP + CoA + fa1 => PPi + AMP + fa1coa  (cytosol)
   Genes: EABAIN_03965

4. FACOAL150(anteiso), EC 6.2.1.2, 6.2.1.3
   ATP + CoA + fa4 => PPi + AMP + fa4coa  (cytosol)
   Genes: EABAIN_03965

5. FACOAL150(ISO), EC 6.2.1.2, 6.2.1.3
   ATP + CoA + fa3 => PPi + AMP + fa3coa  (cytosol)
   Genes: EABAIN_03965

6. FACOAL160(ISO), EC 6.2.1.2, 6.2.1.3
   ATP + CoA + fa6 => PPi + AMP + fa6coa  (cytosol)
   Genes: EABAIN_03965

7. FACOAL170(anteiso), EC 6.2.1.2, 6.2.1.3
   ATP + CoA + fa12 => PPi + AMP + fa12coa  (cytosol)
   Genes: EABAIN_03965

8. FACOAL170(ISO), EC 6.2.1.2, 6.2.1.3
   ATP + CoA + fa11 => PPi + AMP + fa11coa  (cytosol)
   Genes: EABAIN_03965

9. acyl-coenzyme A ligase, EC 6.2.1.2, 6.2.1.3
   ATP + CoA + Myristic acid => PPi + H+ + AMP + Myristoyl-CoA  (cytosol)
   Genes: EABAIN_03965

10. fatty-acid-CoA ligase (decanoate transport via vectoral Co-A coupling), EC 6.2.1.2, 6.2.1.3
   ATP [cytosol] + CoA [cytosol] + H+ [extracellular space] + Decanoate [extracellular space] => PPi [cytosol] + 2 H+ [cytosol] + AMP [cytosol] + Decanoyl-CoA [cytosol]
   Genes: EABAIN_03965

11. fatty-acid-CoA ligase (dodecanoate transport via vectoral Co-A coupling), EC 6.2.1.2, 6.2.1.3
   ATP [cytosol] + CoA [cytosol] + H+ [extracellular space] + ddca [extracellular space] => PPi [cytosol] + 2 H+ [cytosol] + AMP [cytosol] + Lauroyl-CoA [cytosol]
   Genes: EABAIN_03965

12. fatty-acid-CoA ligase (tetradecanoate transport via vectoral Co-A coupling), EC 6.2.1.2, 6.2.1.3
   ATP [cytosol] + CoA [cytosol] + H+ [extracellular space] + Myristic acid [extracellular space] => PPi [cytosol] + 2 H+ [cytosol] + AMP [cytosol] + Myristoyl-CoA [cytosol]
   Genes: EABAIN_03965

13. fatty-acid-CoA ligase (tetradecenoate transport via vectoral Co-A coupling), EC 6.2.1.2, 6.2.1.3
   ATP [cytosol] + CoA [cytosol] + H+ [extracellular space] + tetradecenoate [extracellular space] => PPi [cytosol] + H+ [cytosol] + AMP [cytosol] + Tetradecenoyl-CoA [cytosol]
   Genes: EABAIN_03965

14. fatty-acid-CoA ligase (hexadecanoate transport via vectoral Co-A coupling), EC 6.2.1.2, 6.2.1.3
   ATP [cytosol] + CoA [cytosol] + H+ [extracellular space] + Palmitate [extracellular space] => PPi [cytosol] + 2 H+ [cytosol] + AMP [cytosol] + Palmitoyl-CoA [cytosol]
   Genes: EABAIN_03965

15. fatty-acid-CoA ligase (hexadecenoate transport via vectoral Co-A coupling), EC 6.2.1.2, 6.2.1.3
   ATP [cytosol] + CoA [cytosol] + H+ [extracellular space] + hexadecenoate [extracellular space] => PPi [cytosol] + H+ [cytosol] + AMP [cytosol] + Hexadecenoyl-CoA [cytosol]
   Genes: EABAIN_03965

16. fatty-acid-CoA ligase (octadecanoate transport via vectoral Co-A coupling), EC 6.2.1.2, 6.2.1.3
   ATP [cytosol] + CoA [cytosol] + H+ [extracellular space] + ocdca [extracellular space] => PPi [cytosol] + 2 H+ [cytosol] + AMP [cytosol] + strcoa [cytosol]
   Genes: EABAIN_03965

17. fatty-acid-CoA ligase (octadecenoate transport via vectoral Co-A coupling), EC 6.2.1.2, 6.2.1.3
   ATP [cytosol] + CoA [cytosol] + H+ [extracellular space] + octadecenoate [extracellular space] => PPi [cytosol] + H+ [cytosol] + AMP [cytosol] + Octadecenoyl-CoA [cytosol]
   Genes: EABAIN_03965

18. fatty-acid-CoA ligase (hexanoate transport via vectoral Co-A coupling), EC 6.2.1.2, 6.2.1.3
   ATP [cytosol] + CoA [cytosol] + H+ [extracellular space] + Hexanoate [extracellular space] => PPi [cytosol] + 2 H+ [cytosol] + AMP [cytosol] + Hexanoyl-CoA [cytosol]
   Genes: EABAIN_03965

19. fatty-acid-CoA ligase (octanoate transport via vectoral Co-A coupling), EC 6.2.1.2, 6.2.1.3
   ATP [cytosol] + CoA [cytosol] + H+ [extracellular space] + octanoate [extracellular space] => PPi [cytosol] + 2 H+ [cytosol] + AMP [cytosol] + Octanoyl-CoA [cytosol]
   Genes: EABAIN_03965

20. octanoyl-CoA ligase, EC 6.2.1.2, 6.2.1.3
   ATP + CoA + octanoate => PPi + H+ + AMP + Octanoyl-CoA  (cytosol)
   Genes: EABAIN_03965
   MetaNetX MNXR99205

21. fatty-acid--CoA ligase (octadecynoate), EC 6.2.1.2, 6.2.1.3
   ATP + CoA + octadecynoate => PPi + AMP + Octadecynoyl-CoA  (cytosol)
   Genes: EABAIN_03965

22. acyl-coenzyme A ligase, EC 6.2.1.2, 6.2.1.3
   ATP + CoA + ocdca => PPi + H+ + AMP + strcoa  (cytosol)
   Genes: EABAIN_03965
   MetaNetX MNXR99164

23. acyl-coenzyme A ligase, EC 6.2.1.2, 6.2.1.3
   ATP + CoA + ddca => PPi + H+ + AMP + Lauroyl-CoA  (cytosol)
   Genes: EABAIN_03965
   MetaNetX MNXR120051

24. fatty-acid--CoA ligase (decanoate), peroxisomal, EC 6.2.1.2, 6.2.1.3
   ATP + CoA + Decanoate => PPi + H+ + AMP + Decanoyl-CoA  (cytosol)
   Genes: EABAIN_03965
   MetaNetX MNXR118203

25. fatty-acid--CoA ligase (Iso-C16:1), EC 6.2.1.2, 6.2.1.3
   ATP + CoA + Fatty acid (Iso-C16:1) <=> PPi + H+ + AMP + Iso-C16:1 CoA  (cytosol)
   Genes: EABAIN_03965

26. fatty-acid--CoA ligase (anteiso-C17:1), EC 6.2.1.2, 6.2.1.3
   ATP + CoA + Fatty acid (Anteiso-C17:1) <=> PPi + H+ + AMP + Anteiso-C17:1 CoA  (cytosol)
   Genes: EABAIN_03965

27. fatty-acid--CoA ligase (Iso-C17:1), EC 6.2.1.2, 6.2.1.3
   ATP + CoA + Fatty acid (Iso-C17:1) <=> PPi + H+ + AMP + Iso-C17:1 CoA  (cytosol)
   Genes: EABAIN_03965

28. fatty-acid--CoA ligase (Iso-C14:0), EC 6.2.1.2, 6.2.1.3
   ATP + CoA + fa1 => PPi + AMP + Iso-C14:0 CoA  (cytosol)
   Genes: EABAIN_03965

29. fatty-acid--CoA ligase (anteiso-C15:0), EC 6.2.1.2, 6.2.1.3
   ATP + CoA + fa4 => PPi + AMP + Anteiso-C15:0 CoA  (cytosol)
   Genes: EABAIN_03965

30. fatty-acid--CoA ligase (Iso-C15:0), EC 6.2.1.2, 6.2.1.3
   ATP + CoA + fa3 => PPi + AMP + Iso-C15:0 CoA  (cytosol)
   Genes: EABAIN_03965

31. fatty-acid--CoA ligase (Iso-C16:0), EC 6.2.1.2, 6.2.1.3
   ATP + CoA + fa6 => PPi + AMP + Iso-C16:0 CoA  (cytosol)
   Genes: EABAIN_03965

32. fatty-acid--CoA ligase (Iso-C17:0), EC 6.2.1.2, 6.2.1.3
   ATP + CoA + fa11 => PPi + AMP + Iso-C17:0 CoA  (cytosol)
   Genes: EABAIN_03965

33. acyl coa transferase (c18:1(c9)), EC 6.2.1.2, 6.2.1.3
   ATP + CoA + Oleate => PPi + H+ + AMP + cis-octadec-9-enoyl-coa  (cytosol)
   Genes: EABAIN_03965
   MetaNetX MNXR122919